28152.31 (emmamglass/ProbioticsAndWomensHealth): Glucosinolate biosynthesis
Organism: Yersinia kristensenii
7 reactions and 2 genes.
The model file names no subsystems; reactions are grouped by the subsystem or pathway that their identifiers have in BiGG, VMH, KEGG or MetaCyc, so a group may be only a fragment of its pathway.
Gene identifiers with a prefix, such as yfr:AW19_2213, appear to be sequence matches in KEGG and can belong to other species.

1. L-methionine:2-oxo-acid aminotransferase, EC 2.6.1.-, 2.6.1.88
   2-Oxo acid + L-Methionine ⇌ L-Amino acid + 4-methylthio 2-oxobutyrate  (cytosol)
   Genes: yfr:AW19_2213

2. 2-(2'-methylthio)ethylmalate hydroxymutase, EC 5.4.4.-
   2-(2'-Methylthio)ethylmalate ⇌ 3-(2'-Methylthio)ethylmalate  (cytosol)
   Genes: yfr:AW19_3992

3. 2-(3'-methylthio)heptylmalate hydroxymutase, EC 5.4.4.-
   2-(7'-Methylthio)heptylmalate ⇌ 3-(7'-Methylthio)heptylmalate  (cytosol)
   Genes: yfr:AW19_3992

4. 2-(3'-methylthio)butylmalate hydroxymutase, EC 5.4.4.-
   2-(4'-Methylthio)butylmalate ⇌ 3-(4'-Methylthio)butylmalate  (cytosol)
   Genes: yfr:AW19_3992

5. 2-(3'-methylthio)pentylmalate hydroxymutase, EC 5.4.4.-
   2-(5'-Methylthio)pentylmalate ⇌ 3-(5'-Methylthio)pentylmalate  (cytosol)
   Genes: yfr:AW19_3992

6. 2-(3'-methylthio)hexylmalate hydroxymutase, EC 5.4.4.-
   2-(6'-Methylthio)hexylmalate ⇌ 3-(6'-Methylthio)hexylmalate  (cytosol)
   Genes: yfr:AW19_3992

7. 2-(3'-methylthio)propylmalate hydroxymutase, EC 5.4.4.-
   2-(3'-Methylthio)propylmalate ⇌ 3-(3'-Methylthio)propylmalate  (cytosol)
   Genes: yfr:AW19_3992

Genes: yfr:AW19_2213, yfr:AW19_3992